Nucleotide interconversion in Bacillus cereus BAG1X1 1
Subsystem of AGORA2 Bacillus cereus BAG1X1 1, a genome-scale metabolic model of Bacillus cereus BAG1X1 1, version 2.01. It holds 77 reactions and 75 genes.

1. 2,3-Cyclic UMP 3-nucleotidohydrolase, EC 3.1.4.16
   2,3-cyclic UMP(1-) + H2O -> 3-UMP(2-) + H+  (cytosol)
   Genes: WP_016080616.1 or ICC_RS07035 or WP_043315735.1 or ICC_RS09305 or ICC_RS13930 or WP_016080357.1
   MetaNetX MNXR34

2. 2,3-Cyclic CMP 3-nucleotidohydrolase, EC 3.1.4.16
   2,3-Cyclic CMP + H2O -> 3-cmp + H+  (cytosol)
   Genes: ICC_RS09305 or ICC_RS13930 or WP_016080357.1 or WP_016080616.1 or ICC_RS07035 or WP_043315735.1
   MetaNetX MNXR35

3. 2,3-Cyclic AMP 3-nucleotidohydrolase, EC 3.1.4.16
   2,3-Cyclic AMP + H2O -> 3-AMP(2-) + H+  (cytosol)
   Genes: WP_016080616.1 or WP_043315735.1 or ICC_RS07035 or ICC_RS09305 or ICC_RS13930 or WP_016080357.1
   MetaNetX MNXR36

4. 2,3-Cyclic GMP 3-nucleotidohydrolase, EC 3.1.4.16
   2,3-Cyclic GMP + H2O -> 3-GMP + H+  (cytosol)
   Genes: ICC_RS07035 or WP_043315735.1 or WP_016080616.1 or WP_016080357.1 or ICC_RS13930 or ICC_RS09305
   MetaNetX MNXR37

5. Adenylate Kinase, EC 2.7.4.3
   AMP + ATP <-> 2 ADP  (cytosol)
   Genes: 1053170.3.6378_17.peg
   Rhea 12976; KEGG R00127; MetaNetX MNXR95450

6. Adentylate Kinase (GTP), EC 2.7.4.10, 2.7.4.4
   AMP + GTP <-> ADP + GDP  (cytosol)
   Genes: 1053170.3.6378_17.peg
   MetaNetX MNXR95452

7. Adenylate Cyclase, EC 4.6.1.1
   ATP -> 3,5-cyclic AMP(1-) + Diphosphate  (cytosol)
   Genes: ICC_RS21450 or ICC_RS21450
   Rhea 15392; KEGG R00089; MetaNetX MNXR95444

8. ADPribose Diphosphatase, EC 3.6.1.13
   ADPribose + H2O -> AMP + 2 H+ + alpha-D-Ribose 5-phosphate  (cytosol)
   Genes: ICC_RS07175
   MetaNetX MNXR95480

9. 3, 5-Bisphosphate Nucleotidase, EC 3.1.3.7, 3.1.3.97
   H2O + adenosine 3,5-bismonophosphate(4-) -> AMP + phosphate  (cytosol)
   Rhea 10043; KEGG R00188; MetaNetX MNXR96321

10. ATPcytidine 5-Phosphotransferase, EC 2.7.1.213, 2.7.1.48
   ATP + Cytidine -> ADP + CMP + H+  (cytosol)
   Genes: ICC_RS05765 or (ICC_RS12345 or ICC_RS12580 or WP_016081094.1 or WP_016081135.1 or WP_000537080.1)
   Rhea 24677; KEGG R00513; MetaNetX MNXR97041

11. cytidine kinase (GTP), EC 2.7.1.213, 2.7.1.48
   Cytidine + GTP -> CMP + GDP + H+  (cytosol)
   Genes: ICC_RS05765 or (ICC_RS12345 or ICC_RS12580 or WP_016081094.1 or WP_016081135.1 or WP_000537080.1)
   Rhea 28165; KEGG R00517; MetaNetX MNXR97042

12. Cytidylate Kinase (CMP), EC 2.7.4.14, 2.7.4.25
   ATP + CMP <-> ADP + CDP  (cytosol)
   Genes: ICC_RS20005 or WP_000361252.1
   Rhea 11603; KEGG R00512; MetaNetX MNXR97047

13. adenylate kinase (CTP)
   AMP + CTP <-> ADP + CDP  (cytosol)
   Genes: 1053170.3.6378_17.peg

14. Nucleoside-Diphosphate Kinase (ATP:CDP), EC 2.7.4.6
   ATP + CDP <-> ADP + CTP  (cytosol)
   Genes: ICC_RS19915 or WP_016082260.1
   Rhea 25240; KEGG R00570; MetaNetX MNXR101936

15. ribonucleoside-triphosphate reductase (CTP), EC 1.17.4.2
   CTP + Reduced thioredoxin -> dCTP + H2O + Oxidized thioredoxin  (cytosol)
   Genes: ICC_RS27355 or ICC_RS09755
   KEGG R02022; MetaNetX MNXR104076

16. adenylate kinase (dCTP)
   AMP + dCTP <-> ADP + dCDP  (cytosol)
   Genes: 1053170.3.6378_17.peg

17. Cytidylate Kinase (dCMP), EC 2.7.4.13, 2.7.4.14, 2.7.4.25
   ATP + dCMP <-> ADP + dCDP  (cytosol)
   Genes: WP_000361252.1 or ICC_RS20005
   Rhea 25097; KEGG R01665; MetaNetX MNXR97053

18. Nucleoside-Diphosphate Kinase (ATP:dCDP), EC 2.7.4.6
   ATP + dCDP <-> ADP + dCTP  (cytosol)
   Genes: ICC_RS19915 or WP_016082260.1
   Rhea 27681; KEGG R02326; MetaNetX MNXR101939

19. Ribonucleoside-Diphosphate Reductase (CDP), EC 1.17.4.1
   CDP + Reduced thioredoxin -> dCDP + H2O + Oxidized thioredoxin  (cytosol)
   Genes: ICC_RS20715 and ICC_RS20710 and unknown gene
   KEGG R02024; MetaNetX MNXR104064

20. Deoxyuridine Kinase (ATP:Deoxyuridine), EC 2.7.1.145, 2.7.1.21
   ATP + Deoxyuridine -> ADP + dUMP + H+  (cytosol)
   Genes: (ICC_RS01215 or WP_000280851.1) or WP_016082320.1
   Rhea 28209; KEGG R02099; MetaNetX MNXR97817

21. Thymidylate Synthase, EC 2.1.1.45
   dUMP + 5,10-Methylenetetrahydrofolate -> 7,8-Dihydrofolate + dTMP  (cytosol)
   Genes: 1053170.3.3402_20.peg
   KEGG R02101; MetaNetX MNXR104889

22. DTMP Kinase, EC 2.7.4.12, 2.7.4.13, 2.7.4.9
   ATP + dTMP -> ADP + dTDP  (cytosol)
   Genes: ICC_RS00255 or WP_016079527.1
   Rhea 13520; KEGG R02094; MetaNetX MNXR97804

23. adenylate kinase (dTTP)
   AMP + dTTP <-> ADP + dTDP  (cytosol)
   Genes: 1053170.3.6378_17.peg

24. Nucleoside-Diphosphate Kinase (ATP:dTDP), EC 2.7.4.6
   ATP + dTDP <-> ADP + dTTP  (cytosol)
   Genes: ICC_RS19915 or WP_016082260.1
   Rhea 27685; KEGG R02093; MetaNetX MNXR101937

25. ATP:dUMP Phosphotransferase, EC 3.2.1.18
   ATP + dUMP <-> ADP + dUDP  (cytosol)
   Genes: WP_001257742.1 or ICC_RS08395
   MetaNetX MNXR70065

26. adenylate kinase (dUTP)
   AMP + dUTP <-> ADP + dUDP  (cytosol)
   Genes: 1053170.3.6378_17.peg

27. Nucleoside-Diphosphate Kinase (ATP:dUDP), EC 2.7.4.6
   ATP + dUDP <-> ADP + dUTP  (cytosol)
   Genes: ICC_RS19915 or WP_016082260.1
   Rhea 28585; KEGG R02331; MetaNetX MNXR101938

28. Deoxyuridine Phosphorylase, EC 2.4.2.1, 2.4.2.2, 2.4.2.3, 2.4.2.4
   Deoxyuridine + phosphate <-> 2-Deoxy-D-ribose 1-phosphate + uracil  (cytosol)
   Genes: (ICC_RS03090 or ICC_RS07215 or ICC_RS20170) or (WP_001983022.1 or WP_016080382.1 or ICC_RS07220 or ICC_RS18335) or (WP_000110707.1 or WP_001078446.1)
   Rhea 22827; KEGG R02484; MetaNetX MNXR97818

29. Inosine hydrolase, EC 3.2.2.8
   H2O + Inosine -> Hypoxanthine + D-ribose  (cytosol)
   Genes: ICC_RS14200 or ICC_RS02250 or ICC_RS15825 or ICC_RS13145 or ICC_RS16910 or WP_016081224.1 or ICC_RS10025 or WP_016081396.1
   MetaNetX MNXR69281

30. Nucleoside-Diphosphate Kinase (ATP:GDP), EC 2.7.4.6
   ATP + GDP <-> ADP + GTP  (cytosol)
   Genes: ICC_RS19915 or WP_016082260.1
   Rhea 27689; KEGG R00330; MetaNetX MNXR96119

31. Nucleoside-Diphosphate Kinase (ATP:DIDP), EC 2.7.4.6
   ATP + dIDP <-> ADP + dITP(4-)  (cytosol)
   Genes: WP_016082260.1
   Rhea 30942; KEGG R03530; MetaNetX MNXR101934

32. Nucleoside-Diphosphate Kinase (ATP:UDP), EC 2.7.4.6
   ATP + UDP <-> ADP + UTP  (cytosol)
   Genes: 1053170.3.4106_16.peg
   Rhea 25101; KEGG R00156; MetaNetX MNXR101935

33. CTP Synthase (NH3), EC 6.3.4.2
   ATP + Ammonium + UTP -> ADP + CTP + 2 H+ + phosphate  (cytosol)
   Genes: ICC_RS01175 or (WP_016080082.1 or ICC_RS04585)
   Rhea 16600; KEGG R00571; MetaNetX MNXR96944

34. UTPcytidine 5-phosphotransferase, EC 2.7.1.48
   Cytidine + UTP -> CMP + H+ + UDP  (cytosol)
   Genes: ICC_RS05765 or (WP_000537080.1 or WP_016081135.1 or ICC_RS12345 or ICC_RS12580 or WP_016081094.1)
   MetaNetX MNXR73672

35. ribonucleoside-triphosphate reductase (UTP), EC 1.17.4.2
   Reduced thioredoxin + UTP -> dUTP + H2O + Oxidized thioredoxin  (cytosol)
   Genes: ICC_RS27355 or ICC_RS09755
   KEGG R02023; MetaNetX MNXR104079

36. Uridine triphosphate:AMP phosphotransferase, EC 2.7.4.10
   AMP + UTP <-> ADP + UDP  (cytosol)
   Genes: 1053170.3.6378_17.peg
   MetaNetX MNXR73615

37. ATP:nucleoside-phosphate phosphotransferase
   ATP + Nucleoside phosphate <-> ADP + Nucleoside diphosphate  (cytosol)
   Genes: WP_001257742.1 or ICC_RS08395

38. NTP phosphohydrolase
   H2O + Nucleoside triphosphate <-> H+ + Nucleoside diphosphate + phosphate  (cytosol)
   Genes: WP_000815949.1

39. 5-Nucleotidase (AMP), EC 3.1.3.5
   AMP + H2O -> Adenosine + phosphate  (cytosol)
   Genes: ICC_RS07145 or ICC_RS12120
   Rhea 29378; KEGG R00183; MetaNetX MNXR102037

40. Adenosine Kinase, EC 2.7.1.20, 2.7.1.74
   Adenosine + ATP -> ADP + AMP + H+  (cytosol)
   Genes: WP_016080105.1 or ICC_RS04810
   Rhea 20827; KEGG R00185; MetaNetX MNXR95456

41. Purine-Nucleoside Phosphorylase (Adenosine), EC 2.4.2.1
   Adenosine + phosphate <-> Adenine + alpha-D-Ribose 1-phosphate  (cytosol)
   Genes: (ICC_RS03090 or ICC_RS07215 or ICC_RS20170) or (WP_000110707.1 or WP_001078446.1)
   Rhea 27645; KEGG R01561; MetaNetX MNXR103343

42. adenine deaminase, EC 3.5.4.2
   Adenine + H2O + H+ -> Hypoxanthine + Ammonium  (cytosol)
   Genes: WP_016081124.1 or ICC_RS12510
   Rhea 23691; KEGG R01244; MetaNetX MNXR95443

43. Purine-Nucleoside Phosphorylase (Xanthosine), EC 2.4.2.-, 2.4.2.1
   phosphate + xanthosine <-> alpha-D-Ribose 1-phosphate + Xanthine  (cytosol)
   Genes: (ICC_RS03090 or ICC_RS20170 or ICC_RS07215) or (WP_000110707.1 or WP_001078446.1)
   Rhea 27641; KEGG R02297; MetaNetX MNXR103349

44. Ribonucleoside-Diphosphate Reductase (ADP), EC 1.17.4.1
   ADP + Reduced thioredoxin -> dADP + H2O + Oxidized thioredoxin  (cytosol)
   Genes: unknown gene and ICC_RS20710 and ICC_RS20715
   KEGG R02017; MetaNetX MNXR104060

45. adenylate kinase (dATP)
   AMP + dATP <-> ADP + dADP  (cytosol)
   Genes: 1053170.3.6378_17.peg

46. guanylate kinase (GMPdATP), EC 2.7.4.8
   dATP + GMP <-> dADP + GDP  (cytosol)
   Genes: ICC_RS08395 or WP_001257742.1
   MetaNetX MNXR69139

47. Nucleoside-Diphosphate Kinase (ATP:dADP), EC 2.7.4.6
   ATP + dADP <-> ADP + dATP  (cytosol)
   Genes: ICC_RS19915 or WP_016082260.1
   Rhea 27677; KEGG R01137; MetaNetX MNXR101940

48. ATP:AMP Phosphotransferase Ec:2.7.4.11
   ATP + dAMP(2-) <-> ADP + dADP  (cytosol)
   Genes: WP_016084022.1 or ICC_RS31255
   MetaNetX MNXR68634

49. Ribonucleoside-Diphosphate Reductase (GDP), EC 1.17.4.1
   GDP + Reduced thioredoxin -> dGDP + H2O + Oxidized thioredoxin  (cytosol)
   Genes: ICC_RS20715 and ICC_RS20710 and unknown gene
   KEGG R02019; MetaNetX MNXR104062

50. adenylate kinase (dGTP)
   AMP + dGTP <-> ADP + dGDP  (cytosol)
   Genes: 1053170.3.6378_17.peg

51. Deoxyguanylate Kinase (dGMP:ATP), EC 2.7.4.12, 2.7.4.13, 2.7.4.8
   ATP + dGMP <-> ADP + dGDP  (cytosol)
   Genes: (WP_001257742.1 or ICC_RS08395) or (WP_001257742.1 or ICC_RS08395)
   Rhea 12700; KEGG R02090; MetaNetX MNXR97320

52. Nucleoside-Diphosphate Kinase (ATP:dGDP), EC 2.7.4.6
   ATP + dGDP <-> ADP + dGTP  (cytosol)
   Genes: ICC_RS19915 or WP_016082260.1
   Rhea 27693; KEGG R01857; MetaNetX MNXR96118

53. Nucleoside triphosphate tripolyhydrolase, EC 3.1.5.1
   dGTP + H2O -> Deoxyguanosine + triphosphate(5-)  (cytosol)
   Genes: ICC_RS13360
   MetaNetX MNXR69563

54. ATP:Deoxyguanosine 5-Phosphotransferase, EC 2.7.1.113
   ATP + Deoxyguanosine -> ADP + dGMP + H+  (cytosol)
   Genes: ((ICC_RS00320 or ICC_RS00315 or WP_016079531.1) and (ICC_RS00320 or ICC_RS00315)) or (ICC_RS00315 or ICC_RS00320 or WP_016079531.1)
   MetaNetX MNXR1527

55. 5-Nucleotidase (dGMP), EC 3.1.3.5, 3.1.3.89
   dGMP + H2O -> Deoxyguanosine + phosphate  (cytosol)
   Genes: ICC_RS07145 or ICC_RS12120
   Rhea 29382; KEGG R01968; MetaNetX MNXR102038

56. adenylate kinase (Inorganic triphosphate), EC 2.7.4.3
   AMP + triphosphate(5-) <-> ADP + Diphosphate  (cytosol)
   Genes: WP_016084022.1 or ICC_RS31255
   MetaNetX MNXR480

57. Ribonucleoside-Diphosphate Reductase (UDP), EC 1.17.4.1
   Reduced thioredoxin + UDP -> dUDP + H2O + Oxidized thioredoxin  (cytosol)
   Genes: unknown gene and ICC_RS20715 and ICC_RS20710
   KEGG R02018; MetaNetX MNXR104066

58. ribonucleoside-triphosphate reductase (ATP), EC 1.17.4.2
   ATP + Reduced thioredoxin -> dATP + H2O + Oxidized thioredoxin  (cytosol)
   Genes: ICC_RS09755 or ICC_RS27355
   KEGG R02014; MetaNetX MNXR104070

59. ribonucleoside-triphosphate reductase (GTP), EC 1.17.4.2
   GTP + Reduced thioredoxin -> dGTP + H2O + Oxidized thioredoxin  (cytosol)
   Genes: ICC_RS27355 or ICC_RS09755
   KEGG R02020; MetaNetX MNXR104073

60. Sulfate Adenylyltransferase, EC 2.7.7.4
   ATP + H+ + sulfate -> 5-adenylyl sulfate(2-) + Diphosphate  (cytosol)
   Genes: 1053170.3.4867_11.peg or 1053170.3.4869_4.peg
   KEGG R00529; MetaNetX MNXR104240

61. Adenylyl-Sulfate Kinase, EC 2.7.1.25
   5-adenylyl sulfate(2-) + ATP -> ADP + H+ + Phosphoadenosine phosphosulfate  (cytosol)
   Genes: 1053170.3.4196.peg
   Rhea 24155; KEGG R00509; MetaNetX MNXR95159

62. Thymidine Kinase (ATP:Thymidine), EC 2.7.1.145, 2.7.1.21
   ATP + Thymidine -> ADP + dTMP + H+  (cytosol)
   Genes: (ICC_RS01215 or WP_000280851.1) or WP_016082320.1
   KEGG R01567; MetaNetX MNXR104885

63. UMP Kinase, EC 2.7.4.14, 2.7.4.22, 2.7.4.4
   ATP + UMP <-> ADP + UDP  (cytosol)
   Genes: (ICC_RS31255 or WP_016084022.1) or (ICC_RS08395 or WP_001257742.1)
   KEGG R00158; MetaNetX MNXR105118

64. Adenylosuccinate Synthase, EC 6.3.4.4
   L-aspartate + GTP + IMP -> N6-(1,2-Dicarboxyethyl)-AMP + GDP + 2 H+ + phosphate  (cytosol)
   Genes: 1053170.3.94.peg
   Rhea 15756; KEGG R01135; MetaNetX MNXR95495

65. ITPcytidine 5-phosphotransferase, EC 2.7.4.14
   Cytidine + ITP(3-) -> CMP + H+ + IDP(3-)  (cytosol)
   Genes: ICC_RS20005 or WP_000361252.1
   MetaNetX MNXR73711

66. Nucleoside-Diphosphate Kinase (ATP:IDP), EC 2.7.4.6
   ATP + IDP(3-) <-> ADP + ITP(3-)  (cytosol)
   Genes: ICC_RS19915 or WP_016082260.1
   Rhea 30350; KEGG R00722; MetaNetX MNXR101941

67. Deoxyadenosine Kinase, EC 2.7.1.145, 2.7.1.74, 2.7.1.76
   ATP + 2-deoxyadenosine -> ADP + dAMP(2-) + H+  (cytosol)
   Genes: (ICC_RS00315 or ICC_RS00320) and (ICC_RS00315 or ICC_RS00320 or WP_016079531.1)
   Rhea 23455; KEGG R02089; MetaNetX MNXR97079

68. 5-Nucleotidase (dAMP), EC 3.1.3.5, 3.1.3.89
   dAMP(2-) + H2O -> 2-deoxyadenosine + phosphate  (cytosol)
   Genes: ICC_RS12120 or ICC_RS07145
   Rhea 29374; KEGG R02088; MetaNetX MNXR102036

69. Guanylate Kinase (GMP:ATP), EC 2.7.4.8
   ATP + GMP <-> ADP + GDP  (cytosol)
   Genes: (ICC_RS08395 or WP_001257742.1) or (ICC_RS08395 or WP_001257742.1)
   Rhea 20783; KEGG R00332; MetaNetX MNXR100144

70. GMP Reductase, EC 1.7.1.7
   GMP + 2 H+ + NADPH -> IMP + NADP+ + Ammonium  (cytosol)
   Genes: 1053170.3.106.peg
   Rhea 17188; KEGG R01134; MetaNetX MNXR100382

71. IMP Dehydrogenase, EC 1.1.1.205
   H2O + IMP + NAD+ -> H+ + NADH + Xanthosine 5-phosphate  (cytosol)
   Genes: 1053170.3.6062_19.peg
   Rhea 11711; KEGG R01130; MetaNetX MNXR100830

72. GMP Synthase, EC 6.3.5.2
   ATP + L-glutamine + H2O + Xanthosine 5-phosphate -> AMP + L-glutamate + GMP + 2 H+ + Diphosphate  (cytosol)
   Genes: 1053170.3.6080_17.peg or 1053170.3.65_17.peg
   Rhea 11683; KEGG R01231; MetaNetX MNXR100384

73. 5-Nucleotidase (GMP), EC 3.1.3.5
   GMP + H2O -> Guanosine + phosphate  (cytosol)
   Genes: ICC_RS07145 or ICC_RS12120
   Rhea 27717; KEGG R01227; MetaNetX MNXR100381

74. Guanosine ribohydrolase, EC 3.2.2.1
   Guanosine + H2O -> Guanine + D-ribose  (cytosol)
   Genes: ICC_RS13145 or ICC_RS14200 or ICC_RS02250 or ICC_RS15825 or WP_016081224.1 or ICC_RS10025 or WP_016081396.1 or ICC_RS16910
   MetaNetX MNXR69180

75. Guanosine Aminohydrolase, EC 3.5.4.15
   Guanosine + H2O + H+ <-> Ammonium + xanthosine  (cytosol)
   Genes: ICC_RS20425 or WP_016082328.1
   KEGG R02145; MetaNetX MNXR105466

76. Xanthosine hydrolase, EC 3.2.2.8
   H2O + xanthosine -> D-ribose + Xanthine  (cytosol)
   Genes: ICC_RS02250 or ICC_RS14200 or ICC_RS15825 or ICC_RS13145 or ICC_RS16910 or WP_016081224.1 or ICC_RS10025 or WP_016081396.1
   MetaNetX MNXR70077

77. 5-Nucleotidase (XMP), EC 3.1.3.5
   H2O + Xanthosine 5-phosphate -> phosphate + xanthosine  (cytosol)
   Genes: ICC_RS12120 or ICC_RS07145
   Rhea 28533; KEGG R02719; MetaNetX MNXR102029

Genes: WP_016080616.1, ICC_RS07035, WP_043315735.1, ICC_RS09305, ICC_RS13930, WP_016080357.1, WP_016081124.1, ICC_RS12510, 1053170.3.6378_17.peg, WP_016084022.1, ICC_RS31255, ICC_RS21450, WP_016080105.1, ICC_RS04810, ICC_RS07175, 1053170.3.4196.peg, 1053170.3.94.peg, ICC_RS01175, WP_016080082.1, ICC_RS04585, ICC_RS05765, ICC_RS12345, ICC_RS12580, WP_016081094.1, WP_016081135.1, WP_000537080.1, ICC_RS20005, WP_000361252.1, ICC_RS00315, ICC_RS00320, WP_016079531.1, WP_001257742.1, ICC_RS08395, ICC_RS00255, WP_016079527.1, ICC_RS01215, WP_000280851.1, WP_016082320.1, ICC_RS03090, ICC_RS07215, ICC_RS20170, WP_001983022.1, WP_016080382.1, ICC_RS07220, ICC_RS18335, WP_000110707.1, WP_001078446.1, 1053170.3.106.peg, 1053170.3.6080_17.peg, 1053170.3.65_17.peg, ICC_RS13145, ICC_RS14200, ICC_RS02250, ICC_RS15825, WP_016081224.1, ICC_RS10025, WP_016081396.1, ICC_RS16910, 1053170.3.6062_19.peg, ICC_RS19915, WP_016082260.1, 1053170.3.4106_16.peg, ICC_RS12120, ICC_RS07145, WP_000815949.1, ICC_RS13360, ICC_RS20710, ICC_RS20715, ICC_RS09755, ICC_RS27355, 1053170.3.4867_11.peg, 1053170.3.4869_4.peg, 1053170.3.3402_20.peg, ICC_RS20425, WP_016082328.1